Achromobacter xylosoxidans GCA_001457475.1 (cristalzucsd/Achromobacter_xylosoxidans): Glycerophospholipid metabolism (part 2 of 2)
Organism: Achromobacter xylosoxidans
159 reactions and 31 genes.
The model file names no subsystems; reactions are grouped by the subsystem or pathway that their identifiers have in BiGG, VMH, KEGG or MetaCyc, so a group may be only a fragment of its pathway.

82. Phosphatidylglycerol phosphate phosphatase (periplasm, n-C16:0) (PGPP160pp), EC 3.1.3.27
   H2O + Phosphatidylglycerophosphate (dihexadecanoyl, n-C16:0) => Phosphatidylglycerol (dihexadecanoyl, n-C16:0) + Phosphate  (periplasm)
   Genes: G_CKI13882__46__1

83. Phosphatidylglycerol phosphate phosphatase (periplasm, n-C18:0) (PGPP180pp), EC 3.1.3.27
   H2O + Phosphatidylglycerophosphate (dioctadecanoyl, n-C18:0) => Phosphatidylglycerol (dioctadecanoyl, n-C18:0) + Phosphate  (periplasm)
   Genes: G_CKI13882__46__1

84. Lysophospholipase L2 (2-acylglycerophosphotidate, n-C14:1) (LPLIPAL2A141), EC 3.1.1.5
   2-tetradec-7-enoyl-sn-glycerol 3-phosphate + H2O => 2 H+ + Glycerol 3-phosphate + Tetradecenoate (n-C14:1)  (cytoplasm)
   Genes: G_CKG78097__46__1

85. 2-acyl-glycerophospho-ethanolamine acyltransferase (n-C14:1) (2AGPEAT141)
   ATP + Tetradecenoate (n-C14:1) + 2-Acyl-sn-glycero-3-phosphoethanolamine (n-C14:1) => Phosphatidylethanolamine (ditetradec-7-enoyl, n-C14:1) + Diphosphate + AMP  (cytoplasm)
   Genes: G_CKG81668__46__1

86. 2-acyl-glycerophospho-glycerol acyltransferase (n-C14:1) (2AGPGAT141)
   ATP + 2-Acyl-sn-glycero-3-phosphoglycerol (n-C14:1) + Tetradecenoate (n-C14:1) => Diphosphate + Phosphatidylglycerol (ditetradec-7-enoyl, n-C14:1) + AMP  (cytoplasm)
   Genes: G_CKG88187__46__1 or G_CKH91684__46__1 or G_CKH99146__46__1 or G_CKH59720__46__1 or G_CKI05028__46__1 or G_CKG81668__46__1

87. Glycerophosphodiester phosphodiesterase (Glycerophosphoserine) (GPDDA3), EC 3.1.4.46
   Glycerophosphoserine + H2O => H+ + Glycerol 3-phosphate + L-Serine  (cytoplasm)
   Genes: G_CKH36809__46__1

88. Diacylglycerol kinase (n-C12:0) (DAGK120)
   ATP + 1,2-Diacyl-sn-glycerol (didodecanoyl, n-C12:0) => H+ + ADP + 1,2-didodecanoyl-sn-glycerol 3-phosphate  (cytoplasm)
   Genes: G_CKH02284__46__1

89. Phosphatidylserine decarboxylase (n-C14:0) (PSD140)
   H+ + Phosphatidylserine (ditetradecanoyl, n-C14:0) => Phosphatidylethanolamine (ditetradecanoyl, n-C14:0) + CO2  (cytoplasm)
   Genes: G_CKH41238__46__1

90. Lysophospholipase L1 (2-acylglycerophosphotidate, n-C14:1) (periplasm) (LPLIPAL1A141pp), EC 3.1.1.5
   H2O + 1-tetradec-7-enoyl-sn-glycerol 3-phosphate => H+ + Tetradecenoate (n-C14:1) + Glycerol 3-phosphate  (periplasm)
   Genes: G_CKG78097__46__1

91. Lysophospholipase L1 (2-acylglycerophosphotidate, n-C18:0) (periplasm) (LPLIPAL1A180pp), EC 3.1.1.5
   1-octadecanoyl-sn-glycerol 3-phosphate + H2O => H+ + Octadecanoate (n-C18:0) + Glycerol 3-phosphate  (periplasm)
   Genes: G_CKG78097__46__1

92. Phosphatidylglycerol phosphate phosphatase (periplasm, n-C14:0) (PGPP120pp), EC 3.1.3.27
   H2O + Phosphatidylglycerophosphate (didodecanoyl, n-C12:0) => Phosphatidylglycerol (didodecanoyl, n-C12:0) + Phosphate  (periplasm)
   Genes: G_CKI13882__46__1

93. Phosphatidylglycerol phosphate phosphatase (periplasm, n-C18:1) (PGPP181pp), EC 3.1.3.27
   H2O + Phosphatidylglycerophosphate (dioctadec-11-enoyl, n-C18:1) => Phosphatidylglycerol (dioctadec-11-enoyl, n-C18:1) + Phosphate  (periplasm)
   Genes: G_CKI13882__46__1

94. Lysophospholipase L2 (2-acylglycerophosphoethanolamine, n-C16:0) (LPLIPAL2E160), EC 3.1.1.5
   2-Acyl-sn-glycero-3-phosphoethanolamine (n-C16:0) + H2O => H+ + Sn-Glycero-3-phosphoethanolamine + Hexadecanoate (n-C16:0)  (cytoplasm)
   Genes: G_CKG78097__46__1

95. 2-acyl-glycerophospho-ethanolamine acyltransferase (n-C16:0) (2AGPEAT160), EC 2.3.1.40
   ATP + 2-Acyl-sn-glycero-3-phosphoethanolamine (n-C16:0) + Hexadecanoate (n-C16:0) => Diphosphate + Phosphatidylethanolamine (dihexadecanoyl, n-C16:0) + AMP  (cytoplasm)
   Genes: G_CKG88187__46__1 or G_CKH91684__46__1 or G_CKH99146__46__1 or G_CKH59720__46__1 or G_CKI05028__46__1 or G_CKG81668__46__1

96. 2-acyl-glycerophospho-glycerol acyltransferase (n-C16:0) (2AGPGAT160)
   ATP + 2-Acyl-sn-glycero-3-phosphoglycerol (n-C16:0) + Hexadecanoate (n-C16:0) => Diphosphate + Phosphatidylglycerol (dihexadecanoyl, n-C16:0) + AMP  (cytoplasm)
   Genes: G_CKG81668__46__1

97. Diacylglycerol kinase (n-C14:0) (DAGK140)
   ATP + 1,2-Diacyl-sn-glycerol (ditetradecanoyl, n-C14:0) => H+ + ADP + 1,2-ditetradecanoyl-sn-glycerol 3-phosphate  (cytoplasm)
   Genes: G_CKI13816__46__1

98. Diacylglycerol kinase (n-C16:0) (DAGK160), EC 2.7.1.107
   ATP + 1,2-Diacyl-sn-glycerol (dihexadecanoyl, n-C16:0) => 1,2-dihexadecanoyl-sn-glycerol 3-phosphate + H+ + ADP  (cytoplasm)
   Genes: G_CKI13816__46__1

99. Diacylglycerol kinase (n-C14:1) (DAGK141)
   ATP + 1,2-Diacyl-sn-glycerol (ditetradec-7-enoyl, n-C14:1) => H+ + 1,2-ditetradec-7-enoyl-sn-glycerol 3-phosphate + ADP  (cytoplasm)
   Genes: G_CKI13816__46__1

100. Diacylglycerol kinase (n-C16:1) (DAGK161)
   ATP + 1,2-Diacyl-sn-glycerol (dihexadec-9-enoyl, n-C16:1) => H+ + ADP + 1,2-dihexadec-9-enoyl-sn-glycerol 3-phosphate  (cytoplasm)
   Genes: G_CKI13816__46__1

101. Phosphatidylglycerol phosphate phosphatase (periplasm, n-C16:1) (PGPP161pp), EC 3.1.3.27
   H2O + Phosphatidylglycerophosphate (dihexadec-9-enoyl, n-C16:1) => Phosphatidylglycerol (dihexadec-9-enoyl, n-C16:1) + Phosphate  (periplasm)
   Genes: G_CKI13882__46__1

102. Diacylglycerol kinase (n-C18:0) (DAGK180)
   ATP + 1,2-Diacyl-sn-glycerol (dioctadecanoyl, n-C18:0) => H+ + ADP + 1,2-dioctadecanoyl-sn-glycerol 3-phosphate  (cytoplasm)
   Genes: G_CKI13816__46__1

103. Diacylglycerol kinase (n-C18:1) (DAGK181)
   ATP + 1,2-Diacyl-sn-glycerol (dioctadec-11-enoyl, n-C18:1) => H+ + 1,2-dioctadec-11-enoyl-sn-glycerol 3-phosphate + ADP  (cytoplasm)
   Genes: G_CKI13816__46__1

104. Lysophospholipase L1 (2-acylglycerophosphotidate, n-C12:0) (periplasm) (LPLIPAL1A120pp), EC 3.1.1.5
   1-dodecanoyl-sn-glycerol 3-phosphate + H2O => H+ + Dodecanoate (n-C12:0) + Glycerol 3-phosphate  (periplasm)
   Genes: G_CKG78097__46__1

105. Lysophospholipase L1 (2-acylglycerophosphotidate, n-C14:0) (periplasm) (LPLIPAL1A140pp), EC 3.1.1.5
   H2O + 1-tetradecanoyl-sn-glycerol 3-phosphate => H+ + Tetradecanoate (n-C14:0) + Glycerol 3-phosphate  (periplasm)
   Genes: G_CKG78097__46__1

106. Lysophospholipase L2 (2-acylglycerophosphotidate, n-C12:0) (LPLIPAL2A120), EC 3.1.1.5
   2-dodecanoyl-sn-glycerol 3-phosphate + H2O => 2 H+ + Glycerol 3-phosphate + Dodecanoate (n-C12:0)  (cytoplasm)
   Genes: G_CKG78097__46__1

107. 2-acyl-glycerophospho-ethanolamine acyltransferase (n-C12:0) (2AGPEAT120)
   2-Acyl-sn-glycero-3-phosphoethanolamine (n-C12:0) + ATP + Dodecanoate (n-C12:0) => Phosphatidylethanolamine (didodecanoyl, n-C12:0) + Diphosphate + AMP  (cytoplasm)
   Genes: G_CKG88187__46__1 or G_CKH91684__46__1 or G_CKH99146__46__1 or G_CKH59720__46__1 or G_CKI05028__46__1 or G_CKG81668__46__1

108. 2-acyl-glycerophospho-glycerol acyltransferase (n-C12:0) (2AGPGAT120)
   2-Acyl-sn-glycero-3-phosphoglycerol (n-C12:0) + ATP + Dodecanoate (n-C12:0) => Phosphatidylglycerol (didodecanoyl, n-C12:0) + Diphosphate + AMP  (cytoplasm)
   Genes: G_CKG88187__46__1 or G_CKH91684__46__1 or G_CKH99146__46__1 or G_CKH59720__46__1 or G_CKI05028__46__1 or G_CKG81668__46__1

109. Lysophospholipase L1 (2-acylglycerophosphotidate, n-C16:1) (periplasm) (LPLIPAL1A161pp)
   H2O + 1-hexadec-9-enoyl-sn-glycerol 3-phosphate => H+ + Glycerol 3-phosphate + Hexadecenoate (n-C16:1)  (periplasm)
   Genes: G_CKG78097__46__1

110. Lysophospholipase L1 (2-acylglycerophosphotidate, n-C16:0) (periplasm) (LPLIPAL1A160pp), EC 3.1.1.5
   H2O + 1-hexadecanoyl-sn-glycerol 3-phosphate => Hexadecanoate (n-C16:0) + H+ + Glycerol 3-phosphate  (periplasm)
   Genes: G_CKG78097__46__1

111. Lysophospholipase L2 (2-acylglycerophosphotidate, n-C14:0) (LPLIPAL2A140), EC 3.1.1.5
   2-tetradecanoyl-sn-glycerol 3-phosphate + H2O => 2 H+ + Glycerol 3-phosphate + Tetradecanoate (n-C14:0)  (cytoplasm)
   Genes: G_CKG78097__46__1

112. 2-acyl-glycerophospho-ethanolamine acyltransferase (n-C14:0) (2AGPEAT140)
   2-Acyl-sn-glycero-3-phosphoethanolamine (n-C14:0) + ATP + Tetradecanoate (n-C14:0) => Diphosphate + Phosphatidylethanolamine (ditetradecanoyl, n-C14:0) + AMP  (cytoplasm)
   Genes: G_CKG88187__46__1 or G_CKH91684__46__1 or G_CKH99146__46__1 or G_CKH59720__46__1 or G_CKI05028__46__1 or G_CKG81668__46__1

113. 2-acyl-glycerophospho-glycerol acyltransferase (n-C14:0) (2AGPGAT140)
   ATP + Tetradecanoate (n-C14:0) + 2-Acyl-sn-glycero-3-phosphoglycerol (n-C14:0) => Diphosphate + AMP + Phosphatidylglycerol (ditetradecanoyl, n-C14:0)  (cytoplasm)
   Genes: G_CKG88187__46__1 or G_CKH91684__46__1 or G_CKH99146__46__1 or G_CKH59720__46__1 or G_CKI05028__46__1 or G_CKG81668__46__1

114. Lysophospholipase L2 (2-acylglycerophosphotidate, n-C16:0) (LPLIPAL2A160), EC 3.1.1.5
   2-hexadecanoyl-sn-glycerol 3-phosphate + H2O => 2 H+ + Glycerol 3-phosphate + Hexadecanoate (n-C16:0)  (cytoplasm)
   Genes: G_CKG78097__46__1

115. Lysophospholipase L2 (2-acylglycerophosphotidate, n-C16:1) (LPLIPAL2A161)
   H2O + 2-hexadec-9-enoyl-sn-glycerol 3-phosphate => 2 H+ + Hexadecenoate (n-C16:1) + Glycerol 3-phosphate  (cytoplasm)
   Genes: G_CKG78097__46__1

116. 2-acyl-glycerophospho-ethanolamine acyltransferase (n-C16:1) (2AGPEAT161)
   Hexadecenoate (n-C16:1) + ATP + 2-Acyl-sn-glycero-3-phosphoethanolamine (n-C16:1) => Diphosphate + Phosphatidylethanolamine (dihexadec-9enoyl, n-C16:1) + AMP  (cytoplasm)
   Genes: G_CKG81668__46__1

117. 2-acyl-glycerophospho-glycerol acyltransferase (n-C16:1) (2AGPGAT161)
   Hexadecenoate (n-C16:1) + ATP + 2-Acyl-sn-glycero-3-phosphoglycerol (n-C16:1) => Phosphatidylglycerol (dihexadec-9-enoyl, n-C16:1) + Diphosphate + AMP  (cytoplasm)
   Genes: G_CKG88187__46__1 or G_CKH91684__46__1 or G_CKH99146__46__1 or G_CKH59720__46__1 or G_CKI05028__46__1 or G_CKG81668__46__1

118. Lysophospholipase L2 (2-acylglycerophosphotidate, n-C18:0) (LPLIPAL2A180), EC 3.1.1.5
   2-octadecanoyl-sn-glycerol 3-phosphate + H2O => 2 H+ + Glycerol 3-phosphate + Octadecanoate (n-C18:0)  (cytoplasm)
   Genes: G_CKG78097__46__1

119. Acyl-(acyl carrier protein):phosphate acyltransferase (C14:0) (ACPPAT140)
   H+ + Phosphate + Myristoyl-ACP (n-C14:0ACP) => Tetradecanoyl-phosphate (n-C14:0) + Acyl carrier protein  (cytoplasm)
   Genes: G_CKH04458__46__1 and G_CKH04358__46__1

120. Acylphosphatase (C14:0) (APH140)
   Tetradecanoyl-phosphate (n-C14:0) + H2O => 2 H+ + Phosphate + Tetradecanoate (n-C14:0)  (cytoplasm)
   Genes: G_CKG64532__46__1

121. Acyl-(acyl carrier protein):phosphate acyltransferase (C14:1) (ACPPAT141)
   H+ + Cis-tetradec-7-enoyl-[acyl-carrier protein] (n-C14:1) + Phosphate => Tetradecanoyl-phosphate (n-C14:1) + Acyl carrier protein  (cytoplasm)
   Genes: G_CKH04458__46__1 and G_CKH04358__46__1

122. Acylphosphatase (C14:1) (APH141)
   Tetradecanoyl-phosphate (n-C14:1) + H2O => 2 H+ + Phosphate + Tetradecenoate (n-C14:1)  (cytoplasm)
   Genes: G_CKG64532__46__1

123. Acyl-(acyl carrier protein):phosphate acyltransferase (C16:1) (ACPPAT161)
   H+ + Cis-hexadec-9-enoyl-[acyl-carrier protein] (n-C16:1) + Phosphate => Hexadecanoyl-phosphate (n-C16:1) + Acyl carrier protein  (cytoplasm)
   Genes: G_CKH04358__46__1

124. Acylphosphatase (C16:1) (APH161)
   Hexadecanoyl-phosphate (n-C16:1) + H2O => 2 H+ + Hexadecenoate (n-C16:1) + Phosphate  (cytoplasm)
   Genes: G_CKG64532__46__1

125. Acyl-(acyl carrier protein):phosphate acyltransferase (C18:0) (ACPPAT180)
   H+ + Phosphate + Octadecanoyl-ACP (n-C18:0ACP) => Octadecanoyl-phosphate (n-C18:0) + Acyl carrier protein  (cytoplasm)
   Genes: G_CKH04358__46__1

126. Acylphosphatase (C18:0) (APH180)
   H2O + Octadecanoyl-phosphate (n-C18:0) => 2 H+ + Octadecanoate (n-C18:0) + Phosphate  (cytoplasm)
   Genes: G_CKG64532__46__1

127. Acyl-(acyl carrier protein):phosphate acyltransferase (C12:0) (ACPPAT120)
   H+ + Phosphate + Dodecanoyl-ACP (n-C12:0ACP) => Dodecanoly-phosphate (n-C12:0) + Acyl carrier protein  (cytoplasm)
   Genes: G_CKH04358__46__1 and G_CKH04458__46__1

128. Acylphosphatase (C12:0) (APH120)
   Dodecanoly-phosphate (n-C12:0) + H2O => 2 H+ + Phosphate + Dodecanoate (n-C12:0)  (cytoplasm)
   Genes: G_CKG64532__46__1

129. Acyl-(acyl carrier protein):phosphate acyltransferase (C16:0) (ACPPAT160)
   H+ + Phosphate + Palmitoyl-ACP (n-C16:0ACP) => Hexadecanoyl-phosphate (n-C16:0) + Acyl carrier protein  (cytoplasm)
   Genes: G_CKH04458__46__1 and G_CKH04358__46__1

130. Acylphosphatase (C16:0) (APH160)
   Hexadecanoyl-phosphate (n-C16:0) + H2O => 2 H+ + Phosphate + Hexadecanoate (n-C16:0)  (cytoplasm)
   Genes: G_CKG64532__46__1

131. Acyl-(acyl carrier protein):phosphate acyltransferase (C18:1) (ACPPAT181)
   H+ + Phosphate + Cis-octadec-11-enoyl-[acyl-carrier protein] (n-C18:1) => Octadecanoyl-phosphate (n-C18:1) + Acyl carrier protein  (cytoplasm)
   Genes: G_CKH04458__46__1 and G_CKH04358__46__1

132. Acylphosphatase (C18:1) (APH181)
   H2O + Octadecanoyl-phosphate (n-C18:1) => 2 H+ + Octadecenoate (n-C18:1) + Phosphate  (cytoplasm)
   Genes: G_CKG64532__46__1

133. 2-acyl-glycerophospho-glycerol acyltransferase (n-C18:1) (2AGPGAT181)
   Octadecenoate (n-C18:1) + ATP + 2-Acyl-sn-glycero-3-phosphoglycerol (n-C18:1) => Diphosphate + Phosphatidylglycerol (dioctadec-11-enoyl, n-C18:1) + AMP  (cytoplasm)
   Genes: G_CKG81668__46__1

134. 2-acyl-glycerophospho-ethanolamine acyltransferase (n-C18:1) (2AGPEAT181)
   Octadecenoate (n-C18:1) + ATP + 2-Acyl-sn-glycero-3-phosphoethanolamine (n-C18:1) => Phosphatidylethanolamine (dioctadec-11-enoyl, n-C18:1) + Diphosphate + AMP  (cytoplasm)
   Genes: G_CKG88187__46__1 or G_CKH91684__46__1 or G_CKH99146__46__1 or G_CKH59720__46__1 or G_CKI05028__46__1 or G_CKG81668__46__1

135. Phospholipase A1 (phosphatidate, n-C18:0) (periplasm) (PLIPA1A180pp), EC 3.1.1.32
   H2O + 1,2-dioctadecanoyl-sn-glycerol 3-phosphate => Octadecanoate (n-C18:0) + 2-octadecanoyl-sn-glycerol 3-phosphate  (periplasm)
   Genes: G_CKH97722__46__1

136. Phospholipase A1 (phosphatidate, n-C16:0) (periplasm) (PLIPA1A160pp), EC 3.1.1.32
   H2O + 1,2-dihexadecanoyl-sn-glycerol 3-phosphate => Hexadecanoate (n-C16:0) + 2-hexadecanoyl-sn-glycerol 3-phosphate  (periplasm)
   Genes: G_CKH97722__46__1

137. Phospholipase A1 (phosphatidate, n-C14:1) (periplasm) (PLIPA1A141pp), EC 3.1.1.32
   H2O + 1,2-ditetradec-7-enoyl-sn-glycerol 3-phosphate => 2-tetradec-7-enoyl-sn-glycerol 3-phosphate + Tetradecenoate (n-C14:1)  (periplasm)
   Genes: G_CKH97722__46__1

138. Phospholipase A1 (phosphatidate, n-C14:0) (periplasm) (PLIPA1A140pp), EC 3.1.1.32
   H2O + 1,2-ditetradecanoyl-sn-glycerol 3-phosphate => 2-tetradecanoyl-sn-glycerol 3-phosphate + Tetradecanoate (n-C14:0)  (periplasm)
   Genes: G_CKH97722__46__1

139. Phospholipase A1 (phosphatidate, n-C12:0) (periplasm) (PLIPA1A120pp), EC 3.1.1.32
   H2O + 1,2-didodecanoyl-sn-glycerol 3-phosphate => Dodecanoate (n-C12:0) + 2-dodecanoyl-sn-glycerol 3-phosphate  (periplasm)
   Genes: G_CKH97722__46__1

140. Lysophospholipase L1 (2-acylglycerophosphotidate, n-C18:1) (periplasm) (LPLIPAL1A181pp)
   H2O + 1-octadec-11-enoyl-sn-glycerol 3-phosphate => Octadecenoate (n-C18:1) + H+ + Glycerol 3-phosphate  (periplasm)
   Genes: G_CKH36907__46__1

141. Phospholipase A2 (phosphatidylethanolamine, n-C12:0) (periplasm) (PLIPA2E120pp)
   H2O + Phosphatidylethanolamine (didodecanoyl, n-C12:0) => H+ + 1-Acyl-sn-glycero-3-phosphoethanolamine (n-C12:0) + Dodecanoate (n-C12:0)  (periplasm)
   Genes: G_CKH97722__46__1

142. Lysophospholipase L1 (2-acylglycerophosphoethanolamine, n-C12:0) (periplasm) (LPLIPAL1E120pp)
   H2O + 1-Acyl-sn-glycero-3-phosphoethanolamine (n-C12:0) => H+ + Sn-Glycero-3-phosphoethanolamine + Dodecanoate (n-C12:0)  (periplasm)
   Genes: G_CKH36907__46__1

143. Glycerophosphodiester phosphodiesterase (Glycerophosphoethanolamine) (GPDDA2pp), EC 3.1.4.46, 3.1.4.2
   H2O + Sn-Glycero-3-phosphoethanolamine => H+ + Glycerol 3-phosphate + Ethanolamine  (periplasm)
   Genes: G_CKH36809__46__1

144. Lysophospholipase L1 (2-acylglycerophosphoglycerol, n-C14:0) (periplasm) (LPLIPAL1G140pp)
   H2O + 1-Acyl-sn-glycero-3-phosphoglycerol (n-C14:0) => H+ + Tetradecanoate (n-C14:0) + Glycerophosphoglycerol  (periplasm)
   Genes: G_CKH36907__46__1

145. Lysophospholipase L1 (2-acylglycerophosphoethanolamine, n-C16:1) (periplasm) (LPLIPAL1E161pp)
   H2O + 1-Acyl-sn-glycero-3-phosphoethanolamine (n-C16:1) => H+ + Sn-Glycero-3-phosphoethanolamine + Hexadecenoate (n-C16:1)  (periplasm)
   Genes: G_CKH36907__46__1

146. Lysophospholipase L1 (2-acylglycerophosphoethanolamine, n-C14:0) (periplasm) (LPLIPAL1E140pp)
   H2O + 1-Acyl-sn-glycero-3-phosphoethanolamine (n-C14:0) => H+ + Sn-Glycero-3-phosphoethanolamine + Tetradecanoate (n-C14:0)  (periplasm)
   Genes: G_CKH36907__46__1

147. Lysophospholipase L1 (2-acylglycerophosphoglycerol, n-C12:0) (periplasm) (LPLIPAL1G120pp)
   H2O + 1-Acyl-sn-glycero-3-phosphoglycerol (n-C12:0) => H+ + Glycerophosphoglycerol + Dodecanoate (n-C12:0)  (periplasm)
   Genes: G_CKH36907__46__1

148. Lysophospholipase L1 (2-acylglycerophosphoglycerol, n-C16:1) (periplasm) (LPLIPAL1G161pp)
   H2O + 1-Acyl-sn-glycero-3-phosphoglycerol (n-C16:1) => H+ + Glycerophosphoglycerol + Hexadecenoate (n-C16:1)  (periplasm)
   Genes: G_CKH36907__46__1

149. Lysophospholipase L1 (2-acylglycerophosphoglycerol, n-C16:0) (periplasm) (LPLIPAL1G160pp)
   H2O + 1-Acyl-sn-glycero-3-phosphoglycerol (n-C16:0) => Hexadecanoate (n-C16:0) + H+ + Glycerophosphoglycerol  (periplasm)
   Genes: G_CKH36907__46__1

150. Lysophospholipase L1 (2-acylglycerophosphoethanolamine, n-C18:1) (periplasm) (LPLIPAL1E181pp)
   H2O + 1-Acyl-sn-glycero-3-phosphoethanolamine (n-C18:1) => Octadecenoate (n-C18:1) + H+ + Sn-Glycero-3-phosphoethanolamine  (periplasm)
   Genes: G_CKH36907__46__1

151. Lysophospholipase L1 (2-acylglycerophosphoethanolamine, n-C18:0) (periplasm) (LPLIPAL1E180pp)
   H2O + 1-Acyl-sn-glycero-3-phosphoethanolamine (n-C18:0) => H+ + Sn-Glycero-3-phosphoethanolamine + Octadecanoate (n-C18:0)  (periplasm)
   Genes: G_CKH36907__46__1

152. Lysophospholipase L1 (2-acylglycerophosphoethanolamine, n-C16:0) (periplasm) (LPLIPAL1E160pp)
   H2O + 1-Acyl-sn-glycero-3-phosphoethanolamine (n-C16:0) => Hexadecanoate (n-C16:0) + H+ + Sn-Glycero-3-phosphoethanolamine  (periplasm)
   Genes: G_CKH36907__46__1

153. Lysophospholipase L1 (2-acylglycerophosphoethanolamine, n-C14:1) (periplasm) (LPLIPAL1E141pp)
   H2O + 1-Acyl-sn-glycero-3-phosphoethanolamine (n-C14:1) => H+ + Sn-Glycero-3-phosphoethanolamine + Tetradecenoate (n-C14:1)  (periplasm)
   Genes: G_CKH36907__46__1

154. Lysophospholipase L1 (2-acylglycerophosphoglycerol, n-C18:1) (periplasm) (LPLIPAL1G181pp)
   H2O + 1-Acyl-sn-glycero-3-phosphoglycerol (n-C18:1) => Octadecenoate (n-C18:1) + H+ + Glycerophosphoglycerol  (periplasm)
   Genes: G_CKH36907__46__1

155. Lysophospholipase L1 (2-acylglycerophosphoglycerol, n-C18:0) (periplasm) (LPLIPAL1G180pp)
   H2O + 1-Acyl-sn-glycero-3-phosphoglycerol (n-C18:0) => H+ + Octadecanoate (n-C18:0) + Glycerophosphoglycerol  (periplasm)
   Genes: G_CKH36907__46__1

156. Phospholipase A1 (phosphatidylethanolamine, n-C18:0) (periplasm) (PLIPA1E180pp), EC 3.1.1.32
   H2O + Phosphatidylethanolamine (dioctadecanoyl, n-C18:0) => H+ + Octadecanoate (n-C18:0) + 2-Acyl-sn-glycero-3-phosphoethanolamine (n-C18:0)  (periplasm)
   Genes: G_CKH97722__46__1

157. Phospholipase A1 (phosphatidylethanolamine, n-C16:0) (periplasm) (PLIPA1E160pp), EC 3.1.1.32
   H2O + Phosphatidylethanolamine (dihexadecanoyl, n-C16:0) => Hexadecanoate (n-C16:0) + H+ + 2-Acyl-sn-glycero-3-phosphoethanolamine (n-C16:0)  (periplasm)
   Genes: G_CKH97722__46__1

158. Phospholipase A1 (phosphatidylethanolamine, n-C14:0) (periplasm) (PLIPA1E140pp)
   Phosphatidylethanolamine (ditetradecanoyl, n-C14:0) + H2O => 2-Acyl-sn-glycero-3-phosphoethanolamine (n-C14:0) + H+ + Tetradecanoate (n-C14:0)  (periplasm)
   Genes: G_CKH97722__46__1

159. Aldose reductase (acetol) (ALR4x)
   H+ + NADH + Acetol cytosol => NAD+ + (R)-Propane-1,2-diol  (cytoplasm)
   Genes: G_CKH89110__46__1